# Nucleotide metabolism - Halobacillus amylolyticus
KEGG pathway hamy01232
Organism: Halobacillus amylolyticus (Prokaryotes > Bacteria > Bacilli > Halobacillus)
The steps and any description are KEGG's general ones. This genome's genes are matched to them by orthology.
Class: Pathway map

Deoxyribonucleotide biosynthesis, ADP/GDP/CDP/UDP => dATP/dGTP/dCTP/dUTP (module M00053, complete in this genome)
1) ADP => dADP. dADP + Thioredoxin disulfide + H2O <=> Thioredoxin + ADP (R02017, EC 1.17.4.1). Catalysed by ribonucleoside-diphosphate reductase alpha chain: MUO15_11960; ribonucleoside-diphosphate reductase beta chain: MUO15_11965, MUO15_18095.
2) dADP <=> dATP. ATP + dADP <=> ADP + dATP (R01137, EC 2.7.4.6). Catalysed by nucleoside-diphosphate kinase: ndk (MUO15_02785).
3) New starting compound: GDP => dGDP. dGDP + Thioredoxin disulfide + H2O <=> GDP + Thioredoxin (R02019, EC 1.17.4.1). Catalysed by ribonucleoside-diphosphate reductase alpha chain: MUO15_11960; ribonucleoside-diphosphate reductase beta chain: MUO15_11965, MUO15_18095.
4) dGDP <=> dGTP. ATP + dGDP <=> ADP + dGTP (R01857, EC 2.7.4.6). Catalysed by nucleoside-diphosphate kinase: ndk.
5) New starting compound: CDP => dCDP. dCDP + Thioredoxin disulfide + H2O <=> Thioredoxin + CDP (R02024, EC 1.17.4.1). Catalysed by ribonucleoside-diphosphate reductase alpha chain: MUO15_11960; ribonucleoside-diphosphate reductase beta chain: MUO15_11965, MUO15_18095.
6) dCDP <=> dCTP. ATP + dCDP <=> ADP + dCTP (R02326, EC 2.7.4.6). Catalysed by nucleoside-diphosphate kinase: ndk.
7) New starting compound: UDP <=> dUDP. dUDP + Thioredoxin disulfide + H2O <=> Thioredoxin + UDP (R02018, EC 1.17.4.1). Catalysed by ribonucleoside-diphosphate reductase alpha chain: MUO15_11960; ribonucleoside-diphosphate reductase beta chain: MUO15_11965, MUO15_18095.
8) dUDP <=> dUTP. ATP + dUDP <=> ADP + dUTP (R02331, EC 2.7.4.6). Catalysed by nucleoside-diphosphate kinase: ndk.

Pyrimidine ribonucleotide biosynthesis, UMP => UDP/UTP,CDP/CTP (module M00052, complete in this genome)
1) UMP <=> UDP. ATP + UMP <=> ADP + UDP (R00158, EC 2.7.4.22). Catalysed by uridylate kinase: pyrH (MUO15_04050).
2) UDP <=> UTP. ATP + UDP <=> ADP + UTP (R00156, EC 2.7.4.6). Catalysed by nucleoside-diphosphate kinase: ndk.
3) UTP => CTP. ATP + UTP + Ammonia <=> ADP + Orthophosphate + CTP (R00571, EC 6.3.4.2). Catalysed by CTP synthase: MUO15_16770. Alternatively: ATP + UTP + L-Glutamine + H2O <=> ADP + Orthophosphate + CTP + L-Glutamate (R00573, EC 6.3.4.2). Catalysed by CTP synthase: MUO15_16770.
4) CTP <=> CDP. ATP + CDP <=> ADP + CTP (R00570, EC 2.7.4.6). Catalysed by nucleoside-diphosphate kinase: ndk.

Adenine ribonucleotide biosynthesis, IMP => ADP,ATP (module M00049, complete in this genome)
1) IMP => N6-(1,2-Dicarboxyethyl)-AMP. GTP + IMP + L-Aspartate <=> GDP + Orthophosphate + N6-(1,2-Dicarboxyethyl)-AMP (R01135, EC 6.3.4.4). Catalysed by adenylosuccinate synthase: MUO15_14285.
2) N6-(1,2-Dicarboxyethyl)-AMP => AMP. N6-(1,2-Dicarboxyethyl)-AMP <=> Fumarate + AMP (R01083, EC 4.3.2.2). Catalysed by adenylosuccinate lyase: purB (MUO15_10775).
3) AMP <=> ADP. ATP + AMP <=> 2 ADP (R00127, EC 2.7.4.3). Catalysed by adenylate kinase: MUO15_13075.
4) ADP <=> ATP. ATP + NDP <=> ADP + Nucleoside triphosphate (R00331, EC 2.7.4.6). Catalysed by nucleoside-diphosphate kinase: ndk.

Guanine ribonucleotide biosynthesis, IMP => GDP,GTP (module M00050, partly present)
1) IMP => Xanthosine 5'-phosphate. Reaction R01130. No gene is listed for this step.
2) Xanthosine 5'-phosphate => GMP. ATP + Xanthosine 5'-phosphate + Ammonia <=> AMP + Diphosphate + GMP (R01230, EC 6.3.5.2). Catalysed by GMP synthase (glutamine-hydrolysing): guaA (MUO15_10810). Alternatively: ATP + Xanthosine 5'-phosphate + L-Glutamine + H2O <=> AMP + Diphosphate + GMP + L-Glutamate (R01231, EC 6.3.5.2). Catalysed by GMP synthase (glutamine-hydrolysing): guaA.
3) GMP <=> GDP. ATP + GMP <=> ADP + GDP (R00332, EC 2.7.4.8). Catalysed by guanylate kinase: gmk (MUO15_04505).
4) GDP <=> GTP. ATP + GDP <=> ADP + GTP (R00330, EC 2.7.4.6). Catalysed by nucleoside-diphosphate kinase: ndk.

Pyrimidine deoxyribonucleotide biosynthesis, UDP => dTTP (module M00938, partly present)
1) UDP <=> dUDP. Reaction R02018 (MUO15_11960, MUO15_11965, MUO15_18095), as in step 7 of module M00053.
2) dUDP <=> dUTP. Reaction R02331 (ndk), as in step 8 of module M00053.
3) dUTP => dUMP. Reaction R02100. No gene is listed for this step.
4) dUMP => dTMP. dUMP + 5,10-Methylenetetrahydrofolate <=> Dihydrofolate + dTMP (R02101, EC 2.1.1.45). Catalysed by thymidylate synthase: MUO15_03075.
5) dTMP => dTDP. Reaction R02094. No gene is listed for this step.
6) dTDP <=> dTTP. ATP + dTDP <=> ADP + dTTP (R02093, EC 2.7.4.6). Catalysed by nucleoside-diphosphate kinase: ndk.

Further reactions
- Adenosine => Inosine. Adenosine + H2O <=> Inosine + Ammonia (R01560, EC 3.5.4.4). Catalysed by purine-nucleoside/S-methyl-5'-thioadenosine phosphorylase / adenosine deaminase: pgeF (MUO15_05250).
- Inosine <=> Hypoxanthine. Inosine + Orthophosphate <=> Hypoxanthine + alpha-D-Ribose 1-phosphate (R01863, EC 2.4.2.1). Catalysed by purine-nucleoside phosphorylase: MUO15_02425; purine-nucleoside phosphorylase: deoD (MUO15_20115); purine-nucleoside/S-methyl-5'-thioadenosine phosphorylase / adenosine deaminase: pgeF.
- Guanosine <=> Guanine. Guanosine + Orthophosphate <=> Guanine + alpha-D-Ribose 1-phosphate (R02147, EC 2.4.2.1). Catalysed by purine-nucleoside phosphorylase: MUO15_02425; purine-nucleoside phosphorylase: deoD; purine-nucleoside/S-methyl-5'-thioadenosine phosphorylase / adenosine deaminase: pgeF.
- Adenine <=> AMP. AMP + Diphosphate <=> Adenine + 5-Phospho-alpha-D-ribose 1-diphosphate (R00190, EC 2.4.2.7). Catalysed by adenine phosphoribosyltransferase: MUO15_01330.
- Adenine => Hypoxanthine. Adenine + H2O <=> Hypoxanthine + Ammonia (R01244, EC 3.5.4.2). Catalysed by adenine deaminase: MUO15_10720.
- Hypoxanthine => IMP. IMP + Diphosphate <=> Hypoxanthine + 5-Phospho-alpha-D-ribose 1-diphosphate (R01132, EC 2.4.2.8). Catalysed by hypoxanthine phosphoribosyltransferase: hpt (MUO15_13585).
- Deoxyguanosine => dGMP. ATP + Deoxyguanosine <=> ADP + dGMP (R01967, EC 2.7.1.113). Catalysed by deoxyguanosine kinase: MUO15_13990.
- Deoxyguanosine <=> Guanine. Deoxyguanosine + Orthophosphate <=> Guanine + 2-Deoxy-D-ribose 1-phosphate (R01969, EC 2.4.2.1). Catalysed by purine-nucleoside phosphorylase: MUO15_02425; purine-nucleoside phosphorylase: deoD.
- Guanine => GMP. GMP + Diphosphate <=> Guanine + 5-Phospho-alpha-D-ribose 1-diphosphate (R01229, EC 2.4.2.22, 2.4.2.8). Catalysed by hypoxanthine phosphoribosyltransferase: hpt; xanthine phosphoribosyltransferase: MUO15_10055.
- dGMP <=> dGDP. ATP + dGMP <=> ADP + dGDP (R02090, EC 2.7.4.8). Catalysed by guanylate kinase: gmk.
- Uracil => UMP. UMP + Diphosphate <=> Uracil + 5-Phospho-alpha-D-ribose 1-diphosphate (R00966, EC 2.4.2.9). Catalysed by uracil phosphoribosyltransferase: upp (MUO15_16880).
- Uridine => UMP. ATP + Uridine <=> ADP + UMP (R00964, EC 2.7.1.48). Catalysed by uridine kinase: udk (MUO15_01445).
- Uridine => UMP. GTP + Uridine <=> GDP + UMP (R00968, EC 2.7.1.48). Catalysed by uridine kinase: udk.
- Uridine <=> Uracil. Uridine + Orthophosphate <=> Uracil + alpha-D-Ribose 1-phosphate (R01876, EC 2.4.2.2). Catalysed by pyrimidine-nucleoside phosphorylase: MUO15_02430.
- Cytidine => CMP. ATP + Cytidine <=> ADP + CMP (R00513, EC 2.7.1.48). Catalysed by uridine kinase: udk.
- CMP <=> CDP. ATP + CMP <=> ADP + CDP (R00512, EC 2.7.4.25). Catalysed by CMP/dCMP kinase: cmk (MUO15_02710).
- Cytidine => CMP. GTP + Cytidine <=> GDP + CMP (R00517, EC 2.7.1.48). Catalysed by uridine kinase: udk.
- Cytidine => Uridine. Cytidine + H2O <=> Uridine + Ammonia (R01878, EC 3.5.4.5). Catalysed by cytidine deaminase: MUO15_02980, MUO15_04945.
- Cytidine <=> Cytosine. Cytidine + Orthophosphate <=> Cytosine + alpha-D-Ribose 1-phosphate (R02296, EC 2.4.2.2). Catalysed by pyrimidine-nucleoside phosphorylase: MUO15_02430.
- dCMP => dUMP. dCMP + H2O <=> dUMP + Ammonia (R01663, EC 3.5.4.12). Catalysed by dCMP deaminase: MUO15_01560.
- Deoxyuridine => dUMP. ATP + Deoxyuridine <=> ADP + dUMP (R02099, EC 2.7.1.21). Catalysed by thymidine kinase: MUO15_16815.
- Deoxycytidine => dCMP. ATP + Deoxycytidine <=> ADP + dCMP (R01666, EC 2.7.1.74). Catalysed by deoxyadenosine/deoxycytidine kinase: MUO15_13995.
- dCMP <=> dCDP. ATP + dCMP <=> ADP + dCDP (R01665, EC 2.7.4.25). Catalysed by CMP/dCMP kinase: cmk.
- Deoxycytidine => Deoxyuridine. Deoxycytidine + H2O <=> Deoxyuridine + Ammonia (R02485, EC 3.5.4.5). Catalysed by cytidine deaminase: MUO15_02980, MUO15_04945.
- Thymidine => dTMP. ATP + Thymidine <=> ADP + dTMP (R01567, EC 2.7.1.21). Catalysed by thymidine kinase: MUO15_16815.
- Thymidine <=> Thymine. Thymidine + Orthophosphate <=> Thymine + 2-Deoxy-D-ribose 1-phosphate (R01570, EC 2.4.2.2). Catalysed by pyrimidine-nucleoside phosphorylase: MUO15_02430.
- dTTP => dTMP. dTTP + H2O <=> dTMP + Diphosphate (R11323, EC 3.6.1.-). Catalysed by nucleoside triphosphate pyrophosphatase: MUO15_01055.
- Inosine => Hypoxanthine. Inosine + H2O <=> Hypoxanthine + D-Ribose (R01770, EC 3.2.2.1). Catalysed by purine nucleosidase: MUO15_03385, MUO15_05935, MUO15_08920, MUO15_17425.
- Adenosine => Adenine. Adenosine + H2O <=> Adenine + D-Ribose (R01245, EC 3.2.2.1). Catalysed by purine nucleosidase: MUO15_03385, MUO15_05935, MUO15_08920, MUO15_17425.
- Adenosine <=> Adenine. Adenosine + Orthophosphate <=> Adenine + alpha-D-Ribose 1-phosphate (R01561, EC 2.4.2.1). Catalysed by purine-nucleoside phosphorylase: MUO15_02425; purine-nucleoside phosphorylase: deoD; purine-nucleoside/S-methyl-5'-thioadenosine phosphorylase / adenosine deaminase: pgeF.
- Xanthine => Xanthosine 5'-phosphate. Xanthosine 5'-phosphate + Diphosphate <=> Xanthine + 5-Phospho-alpha-D-ribose 1-diphosphate (R02142, EC 2.4.2.22, 2.4.2.8). Catalysed by hypoxanthine phosphoribosyltransferase: hpt; xanthine phosphoribosyltransferase: MUO15_10055.
- Xanthosine => Xanthine. Xanthosine + H2O <=> Xanthine + D-Ribose (R02143, EC 3.2.2.1). Catalysed by purine nucleosidase: MUO15_03385, MUO15_05935, MUO15_08920, MUO15_17425.
- Xanthosine <=> Xanthine. Xanthosine + Orthophosphate <=> Xanthine + alpha-D-Ribose 1-phosphate (R02297, EC 2.4.2.1). Catalysed by purine-nucleoside phosphorylase: MUO15_02425; purine-nucleoside phosphorylase: deoD.
- UTP => UMP. UTP + H2O <=> UMP + Diphosphate (R00662, EC 3.6.1.-). Catalysed by nucleoside triphosphate pyrophosphatase: MUO15_01055.
- CTP => CMP. CTP + H2O <=> CMP + Diphosphate (R00515, EC 3.6.1.-). Catalysed by nucleoside triphosphate pyrophosphatase: MUO15_01055.
- Guanosine => Guanine. Guanosine + H2O <=> Guanine + D-Ribose (R01677, EC 3.2.2.1). Catalysed by purine nucleosidase: MUO15_03385, MUO15_05935, MUO15_08920, MUO15_17425.
- XTP => Xanthosine 5'-phosphate. XTP + H2O <=> Xanthosine 5'-phosphate + Diphosphate (R02720, EC 3.6.1.66). Catalysed by XTP/dITP diphosphohydrolase: MUO15_00820.
- dIDP <=> dITP. ATP + dIDP <=> ADP + dITP (R03530, EC 2.7.4.6). Catalysed by nucleoside-diphosphate kinase: ndk.
- dITP => 2'-Deoxyinosine 5'-phosphate. dITP + H2O <=> 2'-Deoxyinosine 5'-phosphate + Diphosphate (R03531, EC 3.6.1.66). Catalysed by XTP/dITP diphosphohydrolase: MUO15_00820.
- Deoxyinosine <=> Hypoxanthine. Deoxyinosine + Orthophosphate <=> Hypoxanthine + 2-Deoxy-D-ribose 1-phosphate (R02748, EC 2.4.2.1). Catalysed by purine-nucleoside phosphorylase: MUO15_02425; purine-nucleoside phosphorylase: deoD.
- XTP => XDP. XTP + H2O <=> XDP + Orthophosphate (R12589, EC 3.6.1.73). Catalysed by inosine/xanthosine triphosphatase: MUO15_20415.
- ITP => IDP. ITP + H2O <=> IDP + Orthophosphate (R00719, EC 3.6.1.73). Catalysed by inosine/xanthosine triphosphatase: MUO15_20415.
- IDP <=> ITP. ATP + IDP <=> ADP + ITP (R00722, EC 2.7.4.6). Catalysed by nucleoside-diphosphate kinase: ndk.
- dAMP <=> dADP. ATP + dAMP <=> ADP + dADP (R01547, EC 2.7.4.3). Catalysed by adenylate kinase: MUO15_13075.
- Deoxyadenosine => dAMP. ATP + Deoxyadenosine <=> ADP + dAMP (R02089, EC 2.7.1.76). Catalysed by deoxyadenosine/deoxycytidine kinase: MUO15_13995.
- Deoxyadenosine <=> Adenine. Deoxyadenosine + Orthophosphate <=> Adenine + 2-Deoxy-D-ribose 1-phosphate (R02557, EC 2.4.2.1). Catalysed by purine-nucleoside phosphorylase: MUO15_02425; purine-nucleoside phosphorylase: deoD.

Modules complete in this genome
- Adenine ribonucleotide biosynthesis, IMP => ADP,ATP (M00049)
- Pyrimidine ribonucleotide biosynthesis, UMP => UDP/UTP,CDP/CTP (M00052)
- Deoxyribonucleotide biosynthesis, ADP/GDP/CDP/UDP => dATP/dGTP/dCTP/dUTP (M00053)
